methylglyoxal degradation III in an organism or community that the file does not name
Subsystem of GCA_014131695.1 (dienerlab/2026_strain_course), a genome-scale metabolic model of an organism or community that the file does not name. It holds 27 reactions and 11 genes.

1. Glycerol:NAD+ oxidoreductase, EC 1.1.1.1
   NAD + Glycerol <=> H+ + NADH + D-Glyceraldehyde  (cytosol)
   Genes: CP036346_1_1052 or CP036346_1_1631 or CP036346_1_1653 or CP036346_1_1708 or CP036346_1_2367 or CP036346_1_2369 or CP036346_1_2607 or CP036346_1_593 or CP036346_1_594 or CP036346_1_595

2. Glycerol:NADP+ oxidoreductase, EC 1.1.1.2
   NADP + Glycerol <=> H+ + NADPH + D-Glyceraldehyde  (cytosol)
   Genes: CP036346_1_1052 or CP036346_1_1631 or CP036346_1_1653 or CP036346_1_1708 or CP036346_1_1915 or CP036346_1_2367 or CP036346_1_2369 or CP036346_1_2607 or CP036346_1_593 or CP036346_1_594 or CP036346_1_595

3. Xylitol:NADP+ oxidoreductase, EC 1.1.1.21
   NADP + Xylitol <=> H+ + NADPH + Xylose  (cytosol)
   Genes: CP036346_1_1631 or CP036346_1_1653 or CP036346_1_1708 or CP036346_1_2367 or CP036346_1_2369 or CP036346_1_593 or CP036346_1_594 or CP036346_1_595

4. L-Arabitol:NAD+ 1-oxidoreductase, EC 1.1.1.21
   NAD + L-Lyxitol <=> H+ + NADH + L-Arabinose  (cytosol)
   Genes: CP036346_1_1631 or CP036346_1_1653 or CP036346_1_1708 or CP036346_1_2367 or CP036346_1_2369 or CP036346_1_593 or CP036346_1_594 or CP036346_1_595

5. L-Arabitol:NADP+ 1-oxidoreductase, EC 1.1.1.21
   NADP + L-Lyxitol <=> H+ + NADPH + L-Arabinose  (cytosol)
   Genes: CP036346_1_1631 or CP036346_1_1653 or CP036346_1_1708 or CP036346_1_2367 or CP036346_1_2369 or CP036346_1_593 or CP036346_1_594 or CP036346_1_595

6. D-Glucitol:NADP+ 1-oxidoreductase, EC 1.1.1.21
   NADP + Sorbitol <=> H+ + D-Glucose + NADPH  (cytosol)
   Genes: CP036346_1_1631 or CP036346_1_1653 or CP036346_1_1708 or CP036346_1_2367 or CP036346_1_2369 or CP036346_1_593 or CP036346_1_594 or CP036346_1_595

7. Propane-1,2-diol:NAD+ 1-oxidoreductase, EC 1.1.1.21
   NADP + 1,2-Propanediol <=> H+ + NADPH + Lactaldehyde  (cytosol)
   Genes: CP036346_1_1631 or CP036346_1_1653 or CP036346_1_1708 or CP036346_1_2367 or CP036346_1_2369 or CP036346_1_593 or CP036346_1_594 or CP036346_1_595

8. Lactaldehyde:NAD+ 1-oxidoreductase, EC 1.1.1.21
   NAD + Lactaldehyde <=> H+ + NADH + 2-Oxopropanal  (cytosol)
   Genes: CP036346_1_1631 or CP036346_1_1653 or CP036346_1_1708 or CP036346_1_2367 or CP036346_1_2369 or CP036346_1_593 or CP036346_1_594 or CP036346_1_595

9. (R)-Lactaldehyde:NAD+ oxidoreductase, EC 1.1.1.21
   NAD + D-Lactaldehyde <=> H+ + NADH + 2-Oxopropanal  (cytosol)
   Genes: CP036346_1_1631 or CP036346_1_1653 or CP036346_1_1708 or CP036346_1_2367 or CP036346_1_2369 or CP036346_1_593 or CP036346_1_594 or CP036346_1_595

10. aldose reductase (methylglyoxal), EC 1.1.1.21
   H+ + NADPH + 2-Oxopropanal <=> NADP + Acetol  (cytosol)
   Genes: CP036346_1_1631 or CP036346_1_1653 or CP036346_1_1708 or CP036346_1_2367 or CP036346_1_2369 or CP036346_1_593 or CP036346_1_594 or CP036346_1_595

11. Lactaldehyde:NAD+ 1-oxidoreductase, EC 1.1.1.21
   NAD + L-Lactaldehyde <=> H+ + NADH + 2-Oxopropanal  (cytosol)
   Genes: CP036346_1_1631 or CP036346_1_1653 or CP036346_1_1708 or CP036346_1_2367 or CP036346_1_2369 or CP036346_1_593 or CP036346_1_594 or CP036346_1_595

12. Alditol:NAD+ 1-oxidoreductase, EC 1.1.1.21
   NAD + Alditol <=> H+ + NADH + Aldose  (cytosol)
   Genes: CP036346_1_1631 or CP036346_1_1653 or CP036346_1_1708 or CP036346_1_2367 or CP036346_1_2369 or CP036346_1_593 or CP036346_1_594 or CP036346_1_595

13. Alditol:NADP+ 1-oxidoreductase, EC 1.1.1.21
   NADP + Alditol <=> H+ + NADPH + Aldose  (cytosol)
   Genes: CP036346_1_1631 or CP036346_1_1653 or CP036346_1_1708 or CP036346_1_2367 or CP036346_1_2369 or CP036346_1_593 or CP036346_1_594 or CP036346_1_595

14. galactitol:NAD+ 1-oxidoreductase, EC 1.1.1.21
   H+ + NADH + Galactose <=> NAD + Dulcose  (cytosol)
   Genes: CP036346_1_1631 or CP036346_1_1653 or CP036346_1_1708 or CP036346_1_2367 or CP036346_1_2369 or CP036346_1_593 or CP036346_1_594 or CP036346_1_595

15. galactitol:NADP+ 1-oxidoreductase, EC 1.1.1.21
   H+ + NADPH + Galactose <=> NADP + Dulcose  (cytosol)
   Genes: CP036346_1_1631 or CP036346_1_1653 or CP036346_1_1708 or CP036346_1_2367 or CP036346_1_2369 or CP036346_1_593 or CP036346_1_594 or CP036346_1_595

16. galactitol:NAD+ 1-oxidoreductase, EC 1.1.1.21
   H+ + NADH + beta D-Galactose <=> NAD + Dulcose  (cytosol)
   Genes: CP036346_1_1631 or CP036346_1_1653 or CP036346_1_1708 or CP036346_1_2367 or CP036346_1_2369 or CP036346_1_593 or CP036346_1_594 or CP036346_1_595

17. galactitol:NAD+ 1-oxidoreductase, EC 1.1.1.21
   H+ + NADH + alpha-D-Galactose <=> NAD + Dulcose  (cytosol)
   Genes: CP036346_1_1631 or CP036346_1_1653 or CP036346_1_1708 or CP036346_1_2367 or CP036346_1_2369 or CP036346_1_593 or CP036346_1_594 or CP036346_1_595

18. galactitol:NADP+ 1-oxidoreductase, EC 1.1.1.21
   H+ + NADPH + beta D-Galactose <=> NADP + Dulcose  (cytosol)
   Genes: CP036346_1_1631 or CP036346_1_1653 or CP036346_1_1708 or CP036346_1_2367 or CP036346_1_2369 or CP036346_1_593 or CP036346_1_594 or CP036346_1_595

19. galactitol:NADP+ 1-oxidoreductase, EC 1.1.1.21
   H+ + NADPH + alpha-D-Galactose <=> NADP + Dulcose  (cytosol)
   Genes: CP036346_1_1631 or CP036346_1_1653 or CP036346_1_1708 or CP036346_1_2367 or CP036346_1_2369 or CP036346_1_593 or CP036346_1_594 or CP036346_1_595

20. xylitol:NADP+ oxidoreductase, EC 1.1.1.21
   NADP + Xylitol <=> H+ + NADPH + alpha-D-Xylose  (cytosol)
   Genes: CP036346_1_1631 or CP036346_1_1653 or CP036346_1_1708 or CP036346_1_2367 or CP036346_1_2369 or CP036346_1_593 or CP036346_1_594 or CP036346_1_595

21. xylitol:NADP+ oxidoreductase, EC 1.1.1.21
   NADP + Xylitol <=> H+ + NADPH + beta-D-Xylose  (cytosol)
   Genes: CP036346_1_1631 or CP036346_1_1653 or CP036346_1_1708 or CP036346_1_2367 or CP036346_1_2369 or CP036346_1_593 or CP036346_1_594 or CP036346_1_595

22. L-Arabitol:NAD+ 1-oxidoreductase, EC 1.1.1.21
   NAD + L-Lyxitol <=> H+ + NADH + beta-L-Arabinose  (cytosol)
   Genes: CP036346_1_1631 or CP036346_1_1653 or CP036346_1_1708 or CP036346_1_2367 or CP036346_1_2369 or CP036346_1_593 or CP036346_1_594 or CP036346_1_595

23. L-Arabitol:NADP+ 1-oxidoreductase, EC 1.1.1.21
   NADP + L-Lyxitol <=> H+ + NADPH + beta-L-Arabinose  (cytosol)
   Genes: CP036346_1_1631 or CP036346_1_1653 or CP036346_1_1708 or CP036346_1_2367 or CP036346_1_2369 or CP036346_1_593 or CP036346_1_594 or CP036346_1_595

24. L-Arabitol:NAD+ 1-oxidoreductase, EC 1.1.1.21
   NAD + L-Lyxitol <=> H+ + NADH + alpha-L-Arabinose  (cytosol)
   Genes: CP036346_1_1631 or CP036346_1_1653 or CP036346_1_1708 or CP036346_1_2367 or CP036346_1_2369 or CP036346_1_593 or CP036346_1_594 or CP036346_1_595

25. L-Arabitol:NADP+ 1-oxidoreductase, EC 1.1.1.21
   NADP + L-Lyxitol <=> H+ + NADPH + alpha-L-Arabinose  (cytosol)
   Genes: CP036346_1_1631 or CP036346_1_1653 or CP036346_1_1708 or CP036346_1_2367 or CP036346_1_2369 or CP036346_1_593 or CP036346_1_594 or CP036346_1_595

26. Propane-1,2-diol:NAD+ 1-oxidoreductase, EC 1.1.1.21
   NADP + (2S)-propane-1,2-diol <=> H+ + NADPH + L-Lactaldehyde  (cytosol)
   Genes: CP036346_1_1631 or CP036346_1_1653 or CP036346_1_1708 or CP036346_1_2367 or CP036346_1_2369 or CP036346_1_593 or CP036346_1_594 or CP036346_1_595

27. Propane-1,2-diol:NAD+ 1-oxidoreductase, EC 1.1.1.21
   NADP + (R)-1,2-Propanediol <=> H+ + NADPH + D-Lactaldehyde  (cytosol)
   Genes: CP036346_1_1631 or CP036346_1_1653 or CP036346_1_1708 or CP036346_1_2367 or CP036346_1_2369 or CP036346_1_593 or CP036346_1_594 or CP036346_1_595

Genes: CP036346_1_1052, CP036346_1_1631, CP036346_1_1653, CP036346_1_1708, CP036346_1_2367, CP036346_1_2369, CP036346_1_2607, CP036346_1_593, CP036346_1_594, CP036346_1_595, CP036346_1_1915